# Aminobenzoate degradation - Methylomonas sp. UP202
KEGG pathway meup00627
Organism: Methylomonas sp. UP202 (Prokaryotes > Bacteria > other Gammaproteobacteria > Methylomonas)
Projected from a reference pathway through KEGG orthologs, so not all of it need apply to this organism.
Only part of this genome's gene assignments is listed here.
Class: Metabolism > Xenobiotics biodegradation and metabolism

## Reactions
* Benzoyl phosphate => Benzoate. Benzoyl phosphate + H2O <=> Benzoate + Orthophosphate (R01421, EC 3.6.1.7). Catalysed by acylphosphatase: yccX (QC632_22220).
* Phenol => 4-Hydroxybenzoate. 4-Hydroxybenzoate <=> Phenol + CO2 (R01238, EC 4.1.1.61). Catalysed by flavin prenyltransferase: QC632_21635.
* Benzamide => Benzoate. Benzamide + H2O <=> Benzoate + Ammonia (R05590, EC 3.5.1.4). Catalysed by amidase: QC632_13085.
